Generated from BioCyc Pathway/Genome Database (bernardnguyen/RetSynth): polymethylated quercetin biosynthesis
Organism: an organism or community that the file does not name
5 reactions and 4 genes.

1. RXN-13930, EC 2.1.1.-
   3-O-methylquercetin + S-adenosyl-L-methionine → 3,3'-dimethylquercetin + S-adenosyl-L-homocysteine  (CCO-CYTOSOL)
   Genes: G-15484

2. RXN-13933, EC 2.1.1.-
   rhamnetin + S-adenosyl-L-methionine → 7,3'-dimethylquercetin + S-adenosyl-L-homocysteine + H+  (CCO-CYTOSOL)
   Genes: G-15484

3. 3'-methylquercetin 3-O-methyltransferase (RXN-13929), EC 2.1.1.-
   isorhamnetin + S-adenosyl-L-methionine → 3,3'-dimethylquercetin + S-adenosyl-L-homocysteine  (CCO-CYTOSOL)
   Genes: (G-15487) or (G-15486)

4. RXN-13932, EC 2.1.1.-
   rhamnetin + S-adenosyl-L-methionine → 3,7-dimethylquercetin + S-adenosyl-L-homocysteine + H+  (CCO-CYTOSOL)
   Genes: (G-15487) or (G-15486)

5. RXN-13934, EC 2.1.1.-
   rhamnetin + S-adenosyl-L-methionine → 7,4'-dimethylquercetin + S-adenosyl-L-homocysteine + H+  (CCO-CYTOSOL)
   Genes: G-15485